Model Exported from COBRA Toolbox (hongzhonglu/yeast_GEM_multi_omics_analysis): Histidine metabolism
Organism: Saccharomyces cerevisiae S288C
11 reactions and 8 genes.

reaction | equation | compartment | EC | gene rule | PMID
ATP phosphoribosyltransferase | ATP + PRPP -> 5-phosphoribosyl-ATP + diphosphate | cytoplasm | - | HIS1 [YER055C] | -
phosphoribosyl-ATP pyrophosphatase | 5-phosphoribosyl-ATP + H2O -> 1-(5-phosphoribosyl)-5'-AMP + diphosphate + H+ | cytoplasm | - | HIS4 [YCL030C] | -
phosphoribosyl-AMP cyclohydrolase | 1-(5-phosphoribosyl)-5'-AMP + H2O -> 1-(5-phospho-D-ribosyl)-5-[(5-phospho-D-ribosylamino)methylideneamino]imidazole-4-carboxamide | cytoplasm | - | HIS4 [YCL030C] | -
1-(5-phosphoribosyl)-5-[(5-phosphoribosylamino)methylideneamino)imidazole-4-carboxamide isomerase | 1-(5-phospho-D-ribosyl)-5-[(5-phospho-D-ribosylamino)methylideneamino]imidazole-4-carboxamide -> 5-[(5-phospho-1-deoxy-D-ribulos-1-ylamino)methylideneamino]-1-(5-phospho-D-ribosyl)imidazole-4-carboxamide | cytoplasm | - | HIS6 [YIL020C] | -
Imidazole-glycerol-3-phosphate synthase | 5-[(5-phospho-1-deoxy-D-ribulos-1-ylamino)methylideneamino]-1-(5-phospho-D-ribosyl)imidazole-4-carboxamide + L-glutamine -> AICAR + D-erythro-1-(imidazol-4-yl)glycerol 3-phosphate + H+ + L-glutamate | cytoplasm | - | HIS7 [YBR248C] | -
imidazoleglycerol-phosphate dehydratase | D-erythro-1-(imidazol-4-yl)glycerol 3-phosphate -> 3-(imidazol-4-yl)-2-oxopropyl dihydrogen phosphate + H2O | cytoplasm | - | HIS3 [YOR202W] | -
histidinol-phosphate transaminase | 3-(imidazol-4-yl)-2-oxopropyl dihydrogen phosphate + L-glutamate -> 2-oxoglutarate + L-histidinol phosphate | cytoplasm | - | HIS5 [YIL116W] | -
histidinol-phosphatase | H2O + L-histidinol phosphate -> L-histidinol + phosphate | cytoplasm | - | HIS2 [YFR025C] | -
histidinol dehydrogenase | H2O + L-histidinol + 2 NAD -> 3 H+ + L-histidine + 2 NADH | cytoplasm | - | HIS4 [YCL030C] | -
hnRNP arginine N-methyltransferase | L-histidine + S-adenosyl-L-methionine -> H+ + N(pros)-methyl-L-histidine + S-adenosyl-L-homocysteine | cytoplasm | - | HMT1 [YBR034C] | -
raffinose invertase | H2O + raffinose -> D-fructose + melibiose | cytoplasm | - | - | -

Genes: HIS6, HIS1, HIS4, HIS2, HIS5, HMT1, HIS7, HIS3